Amino acids and related molecules in an organism or community that the file does not name
Subsystem of Solarfood_original (AzizBenA/iABA974_SoF1_GEM), a genome-scale metabolic model of an organism or community that the file does not name. It holds 19 reactions and 13 genes.
The model file names no subsystems; reactions are grouped by the subsystem or pathway that their identifiers have in BiGG, VMH, KEGG or MetaCyc, so a group may be only a fragment of its pathway.

reaction | equation | compartment | EC | gene rule | PMID
Acetylornithine deacetylase | N2-Acetyl-L-ornithine + H2O → Acetate + L Ornithine | cytosol | 3.5.1.14, 3.5.1.16 | AAFOLC_18120 | -
N6 acetyl LL 2 6 diaminoheptanedioate amidohydrolase | N6 Acetyl LL 2 6 diaminopimelate + H2O ⇌ LL-2,6-Diaminoheptanedioate + Acetate | cytosol | - | - | -
Ornithine carbamoyltransferase | Carbamoyl phosphate + L Ornithine ⇌ L-Citrulline + H+ + Phosphate | cytosol | 2.1.3.3 | AAFOLC_05210 | -
Ornithine transacetylase | N2-Acetyl-L-ornithine + L-Glutamate ⇌ N-Acetyl-L-glutamate + L Ornithine | cytosol | 2.3.1.35 | AAFOLC_20205 | -
Tetrahydrodipicolinate acetyltransferase | Acetyl-CoA + H2O + 2,3,4,5-Tetrahydrodipicolinate ⇌ N Acetyl L 2 amino 6 oxopimelate + CoA | cytosol | 2.3.1.-, 2.3.1.89 | AAFOLC_02900 | -
Acetyl L L diaminopimelate aminotransferase | N Acetyl L 2 amino 6 oxopimelate + L-Glutamate → N6 Acetyl LL 2 6 diaminopimelate + 2-Oxoglutarate | cytosol | - | - | -
Histidinol phosphate transaminase | L-Glutamate + 3-(Imidazol-4-yl)-2-oxopropyl phosphate ⇌ 2-Oxoglutarate + L-Histidinol phosphate | cytosol | 2.6.1.9 | AAFOLC_05145 | -
D alanyl aminopeptidase | D-Alanyl-D-alanine + H2O → 2 D-Alanine | extracellular space | 3.4.13.22 | AAFOLC_10080 | -
Gamma glutamyltransferase | Reduced glutathione + H2O ⇌ Cys Gly + L-Glutamate | extracellular space | 3.4.19.13 | AAFOLC_05850 | -
3 hydroxyisobutyryl CoA hydrolase | H2O + S 3 Hydroxyisobutyryl CoA C25H38N7O18P3S → 3-Hydroxy-2-methylpropanoate + CoA + 2 H+ | cytosol | 3.1.2.4 | - | -
3 hydroxyisobutyrate dehydrogenase | 3-Hydroxy-2-methylpropanoate + NAD+ → 2-Methyl-3-oxopropanoate + H+ + NADH | cytosol | - | - | -
Imidazoleglycerol phosphate dehydratase | D-erythro-1-(Imidazol-4-yl)glycerol 3-phosphate → H2O + 3-(Imidazol-4-yl)-2-oxopropyl phosphate | cytosol | 4.2.1.19 | AAFOLC_03675 | -
L amino acid ligase  L glycine L glycine | ATP + 2 Glycine → ADP + Glycylglycine + H+ + Phosphate | cytosol | - | - | -
Methylmalonate semialdehyde dehydrogenase  acylating | CoA + S Methylmalonate semialdehyde + NAD+ → CO2 + NADH + Propanoyl-CoA | cytosol | - | AAFOLC_02320 | -
Phosphoribosyl AMP cyclohydrolase | H2O + 1-(5-Phosphoribosyl)-AMP → 1-(5-Phosphoribosyl)-5-[(5-phosphoribosylamino)methylideneamino]imidazole-4-carboxamide | cytosol | 3.5.4.19 | AAFOLC_07475 | -
Phosphoserine phosphatase  D serine | H2O + D-O-Phosphoserine → Phosphate + D-Serine | cytosol | 3.1.3.3 | AAFOLC_19515 | -
5 deoxyribos 5 ylhomocysteinase | H2O + S-Ribosyl-L-homocysteine → L-Homocysteine + D-Ribose | cytosol | 4.4.1.21 | - | -
O succinylhomoserine lyase  methanethiol | Methanethiol + O-Succinyl-L-homoserine → H+ + L-Methionine + Succinate | cytosol | 4.2.99.9 | AAFOLC_21200 | -
Tryptophanase  L cysteine | L-Cysteine + H2O → Hydrogen sulfide + Ammonium + Pyruvate | cytosol | 4.4.1.1, 4.4.1.28, 4.4.1.8 | AAFOLC_12980 | -

Genes: AAFOLC_18120, AAFOLC_02900, AAFOLC_10080, AAFOLC_05850, AAFOLC_05145, AAFOLC_03675, AAFOLC_02320, AAFOLC_05210, AAFOLC_20205, AAFOLC_07475, AAFOLC_19515, AAFOLC_21200, AAFOLC_12980